Histidine metabolism in Mycobacterium abscessus 5S 0921
Subsystem of AGORA2 Mycobacterium abscessus 5S 0921, a genome-scale metabolic model of Mycobacterium abscessus 5S 0921, version 2.01. It holds 13 reactions and 22 genes.
Reactions are grouped by the subsystem they have in other AGORA2 strains.

- ATP + 5-Phospho-alpha-D-ribose 1-diphosphate -> Diphosphate + 1-(5-Phosphoribosyl)-ATP in the cytoplasm. ATP phosphoribosyltransferase (EC 2.4.2.17), encoded by 1001732.3.1667_1.peg. MetaNetX MNXR68424.
- H2O + 1-(5-Phosphoribosyl)-ATP -> H+ + Diphosphate + 1-(5-Phosphoribosyl)-AMP in the cytoplasm. phosphoribosyl-ATP pyrophosphatase (EC 3.6.1.31), encoded by 1001732.3.1666_4.peg. MetaNetX MNXR4426.
- H2O + 1-(5-Phosphoribosyl)-AMP -> 1-(5-Phosphoribosyl)-5-[(5-phosphoribosylamino)methylideneamino]imidazole-4-carboxamide in the cytoplasm. phosphoribosyl-AMP cyclohydrolase (EC 3.5.4.19), encoded by 1001732.3.2237_5.peg. MetaNetX MNXR4424.
- 1-(5-Phosphoribosyl)-5-[(5-phosphoribosylamino)methylideneamino]imidazole-4-carboxamide <-> 5-[(5-phospho-1-deoxyribulos-1-ylamino)methylideneamino]-1-(5-phosphoribosyl)imidazole-4-carboxamide in the cytoplasm. 1-(5-phosphoribosyl)-5-[(5-phosphoribosylamino)methylideneamino)imidazole-4-carboxamide isomerase (EC 5.3.1.16), encoded by 1001732.3.2240_6.peg. MetaNetX MNXR4439.
- L-glutamine + 5-[(5-phospho-1-deoxyribulos-1-ylamino)methylideneamino]-1-(5-phosphoribosyl)imidazole-4-carboxamide -> 5-Amino-1-(5-Phospho-D-ribosyl)imidazole-4-carboxamide + D-erythro-1-(Imidazol-4-yl)glycerol 3-phosphate + L-glutamate + H+ in the cytoplasm. Imidazole-glycerol-3-phosphate synthase (EC 2.4.2.-), encoded by 1001732.3.2241_7.peg. MetaNetX MNXR31741.
- D-erythro-1-(Imidazol-4-yl)glycerol 3-phosphate -> H2O + 3-(Imidazol-4-yl)-2-oxopropyl phosphate in the cytoplasm. imidazoleglycerol-phosphate dehydratase (EC 4.2.1.19), encoded by 1001732.3.2242_8.peg. MetaNetX MNXR3090.
- 2-Oxoglutarate + L-Histidinol phosphate <-> L-glutamate + 3-(Imidazol-4-yl)-2-oxopropyl phosphate in the cytoplasm. Histidinol-phosphate aminotransferase (EC 2.6.1.9), encoded by 1001732.3.2243_9.peg. MetaNetX MNXR31722.
- H2O + L-Histidinol phosphate -> L-Histidinol + phosphate in the cytoplasm. histidinol-phosphatase (EC 3.1.3.15), encoded by 1001732.3.2239_12.peg or 1001732.3.3661_12.peg. MetaNetX MNXR2969.
- H2O + L-Histidinol + 2 NAD+ -> 3 H+ + L-histidine + 2 NADH in the cytoplasm. histidinol dehydrogenase (EC 1.1.1.23), encoded by 1001732.3.2244_15.peg. MetaNetX MNXR2968.
- L-Histidinol + NAD+ <-> H+ + L-Histidinal + NADH in the cytoplasm. L-histidinol:NAD+ oxidoreductase, encoded by HK06_RS14485. MetaNetX MNXR58251.
- H2O + L-Histidinal + NAD+ -> 2 H+ + L-histidine + NADH in the cytoplasm. L-histidinal:NAD+ oxidoreductase, encoded by HK06_RS14485. MetaNetX MNXR59227.
- H2O + imidazole-4-acetaldehyde + NAD+ -> 2 H+ + imidazol-4-ylacetate + NADH in the cytoplasm. Imidazole Acetaldeyde Dehydrogenase (EC 1.2.1.3), encoded by HK06_RS21120 or HK06_RS22245 or HK06_RS11865 or HK06_RS02595 or HK06_RS13905 or HK06_RS13320 or HK06_RS02295 or HK06_RS04125 or HK06_RS02010 or HK06_RS11435. Rhea 31062; KEGG R04065; MetaNetX MNXR95745.
- H2O + Indole-3-acetamide -> indole-3-acetate + Ammonium in the cytoplasm. iad[c] amidohydrolase (EC 3.5.1.4), encoded by HK06_RS13775. MetaNetX MNXR81679.